SRR9222246.asm1 (Gibbons-Lab/2021_microbiome_course_data): Fatty acid activation
Organism: an organism or community that the file does not name
4 reactions and 1 gene.
The model file names no subsystems; reactions are grouped by the subsystem or pathway that their identifiers have in BiGG, VMH, KEGG or MetaCyc, so a group may be only a fragment of its pathway.

1. Fatty acid  CoA ligase  hexadecanoate (FACOAL160), EC 6.2.1.3
   ATP + CoA + Hexadecanoate (n-C16:0) => AMP + Palmitoyl-CoA (n-C16:0CoA) + Diphosphate  (cytosol)
   Genes: k141_18_28
   Rhea 30751, 30752; KEGG R01280; MetaNetX MNXR99153

2. Fatty acid  CoA ligase  hexadecenoate (FACOAL161)
   ATP + CoA + Hexadecenoate (n-C16:1) => AMP + Hexadecenoyl-CoA (n-C16:1CoA) + Diphosphate  (cytosol)
   Genes: k141_18_28
   MetaNetX MNXR99156

3. Fatty acid  CoA ligase  octadecanoate (FACOAL180), EC 6.2.1.3
   ATP + CoA + Octadecanoate (n-C18:0) => AMP + Diphosphate + Stearoyl-CoA (n-C18:0CoA)  (cytosol)
   Genes: k141_18_28
   Rhea 33615, 33616; MetaNetX MNXR99164

4. Fatty-acid--CoA ligase (octanoate) (FACOAL80), EC 6.2.1.3
   ATP + CoA + Octanoate (n-C8:0) => AMP + Octanoyl-CoA (n-C8:0CoA) + Diphosphate  (cytosol)
   Genes: k141_18_28
   Rhea 33631, 33632; MetaNetX MNXR99205